A KEGG organism pathway
Organism: Rhizobium sp. SRDI969 (Prokaryotes > Bacteria > Alphaproteobacteria > Rhizobium)
Projected from a reference pathway through KEGG orthologs, so not all of it need apply to this organism.
Only part of this genome's gene assignments is listed here.

Reaction sequence 1 (genes listed for only part of it):
1. Glycine + Lipoylprotein => [Protein]-S8-aminomethyldihydrolipoyllysine + CO2. Reaction R03425.
2. [Protein]-S8-aminomethyldihydrolipoyllysine + Tetrahydrofolate <=> Dihydrolipoylprotein + 5,10-Methylenetetrahydrofolate + Ammonia (R04125, EC 2.1.2.10). Catalysed by glycine cleavage system T protein (aminomethyltransferase): gcvT (N2A41_10750).
3. Dihydrolipoylprotein <=> Lipoylprotein. Dihydrolipoylprotein + NAD+ <=> Lipoylprotein + NADH + H+ (R03815, EC 1.8.1.4). Catalysed by dihydrolipoyl dehydrogenase: lpdA (N2A41_09240), lpdA (N2A41_20885), lpdA (N2A41_32130).
4. From the substrate of step 2: Glycine + Tetrahydrofolate => Ammonia + 5,10-Methylenetetrahydrofolate. Glycine + Tetrahydrofolate + NAD+ <=> 5,10-Methylenetetrahydrofolate + Ammonia + CO2 + NADH + H+ (R01221, EC 1.4.1.27). Catalysed by dihydrolipoyl dehydrogenase: lpdA; glycine cleavage system T protein (aminomethyltransferase): gcvT; glycine cleavage system H protein: gcvH (N2A41_10755).

Further reactions:
- Pyruvate + Thiamin diphosphate => 2-(alpha-Hydroxyethyl)thiamine diphosphate. Pyruvate + Thiamin diphosphate <=> 2-(alpha-Hydroxyethyl)thiamine diphosphate + CO2 (R00014, EC 1.2.4.1). Catalysed by pyruvate dehydrogenase E1 component subunit alpha: pdhA (N2A41_09215); pyruvate dehydrogenase E1 component subunit beta: N2A41_09220.
- 2-(alpha-Hydroxyethyl)thiamine diphosphate + Enzyme N6-(lipoyl)lysine <=> [Dihydrolipoyllysine-residue acetyltransferase] S-acetyldihydrolipoyllysine + Thiamin diphosphate (R03270, EC 1.2.4.1). Catalysed by pyruvate dehydrogenase E1 component subunit alpha: pdhA; pyruvate dehydrogenase E1 component subunit beta: N2A41_09220.
- Enzyme N6-(dihydrolipoyl)lysine <=> Enzyme N6-(lipoyl)lysine. Enzyme N6-(dihydrolipoyl)lysine + NAD+ <=> Enzyme N6-(lipoyl)lysine + NADH + H+ (R07618, EC 1.8.1.4). Catalysed by dihydrolipoyl dehydrogenase: lpdA.
- [Dihydrolipoyllysine-residue succinyltransferase] S-glutaryldihydrolipoyllysine => Enzyme N6-(dihydrolipoyl)lysine + Glutaryl-CoA. Glutaryl-CoA + Enzyme N6-(dihydrolipoyl)lysine <=> CoA + [Dihydrolipoyllysine-residue succinyltransferase] S-glutaryldihydrolipoyllysine (R02571, EC 2.3.1.61). Catalysed by 2-oxoglutarate dehydrogenase E2 component (dihydrolipoamide succinyltransferase): odhB (N2A41_20905).
- [Dihydrolipoyllysine-residue succinyltransferase] S-succinyldihydrolipoyllysine => Succinyl-CoA + Enzyme N6-(dihydrolipoyl)lysine. Succinyl-CoA + Enzyme N6-(dihydrolipoyl)lysine <=> CoA + [Dihydrolipoyllysine-residue succinyltransferase] S-succinyldihydrolipoyllysine (R02570, EC 2.3.1.61). Catalysed by 2-oxoglutarate dehydrogenase E2 component (dihydrolipoamide succinyltransferase): odhB.

This pathway is Lipoic acid metabolism - Rhizobium sp. SRDI969.
KEGG pathway rhis00785
Class: Metabolism > Metabolism of cofactors and vitamins
